A KEGG organism pathway
Organism: Achromobacter deleyi (Prokaryotes > Bacteria > Betaproteobacteria > Achromobacter) (part 4 of 9)
Projected from a reference pathway through KEGG orthologs, so not all of it need apply to this organism.

Reaction sequence 46:
Step 1: UDP-N-acetyl-alpha-D-glucosamine <=> UDP-N-acetyl-2-amino-2-deoxy-D-glucuronate. UDP-N-acetyl-alpha-D-glucosamine + 2 NAD+ + H2O <=> UDP-N-acetyl-2-amino-2-deoxy-D-glucuronate + 2 NADH + 2 H+ (R00421, EC 1.1.1.136). Catalysed by UDP-N-acetyl-D-glucosamine/UDP-N-acetyl-D-galactosamine dehydrogenase: tviB (HLG70_06360), tviB (HLG70_25870).
Step 2: UDP-N-acetyl-2-amino-2-deoxy-D-glucuronate <=> UDP-N-acetyl-D-galactosaminuronic acid (R08706, EC 5.1.3.45). Catalysed by UDP-N-acetylglucosamine/UDP-N-acetyl-alpha-D-glucosaminouronate 4-epimerase: HLG70_25875.
Step 3: From the substrate of step 1: UDP-N-acetyl-alpha-D-glucosamine <=> UDP-N-acetyl-D-galactosamine (R00418, EC 5.1.3.7). Catalysed by UDP-N-acetylglucosamine/UDP-N-acetyl-alpha-D-glucosaminouronate 4-epimerase: HLG70_25875.
Step 4: UDP-N-acetyl-D-galactosamine <=> UDP-N-acetyl-D-galactosaminuronic acid. UDP-N-acetyl-D-galactosamine + 2 NAD+ + H2O <=> UDP-N-acetyl-D-galactosaminuronic acid + 2 NADH + 2 H+ (R06894, EC 1.1.1.-). Catalysed by UDP-N-acetyl-D-glucosamine/UDP-N-acetyl-D-galactosamine dehydrogenase: tviB.

Reaction sequence 47:
Step 1: 1,6-Anhydro-N-acetyl-beta-muramate <=> N-Acetylmuramic acid 6-phosphate. ATP + 1,6-Anhydro-N-acetyl-beta-muramate + H2O <=> ADP + N-Acetylmuramic acid 6-phosphate (R12755, EC 2.7.1.170). Catalysed by anhydro-N-acetylmuramic acid kinase: HLG70_18760.
Step 2: N-Acetylmuramic acid 6-phosphate <=> N-Acetylmuramate. N-Acetylmuramic acid 6-phosphate + H2O <=> N-Acetylmuramate + Orthophosphate (R11785, EC 3.1.3.105). Catalysed by N-acetyl-D-muramate 6-phosphate phosphatase: HLG70_14435.
Step 3: N-Acetylmuramate <=> N-Acetylmuramic acid alpha-1-phosphate. N-Acetylmuramate + ATP <=> N-Acetylmuramic acid alpha-1-phosphate + ADP (R11024, EC 2.7.1.221). Catalysed by N-acetylmuramate 1-kinase: HLG70_17530.
Step 4: N-Acetylmuramic acid alpha-1-phosphate <=> UDP-N-acetylmuramate. N-Acetylmuramic acid alpha-1-phosphate + UTP <=> UDP-N-acetylmuramate + Diphosphate (R11025, EC 2.7.7.99). Catalysed by N-acetyl-alpha-D-muramate 1-phosphate uridylyltransferase: HLG70_17535.

Reaction sequence 48:
Step 1: 3-Phospho-D-glycerate <=> 3-Phosphonooxypyruvate. 3-Phospho-D-glycerate + NAD+ <=> 3-Phosphonooxypyruvate + NADH + H+ (R01513, EC 1.1.1.95). Catalysed by D-3-phosphoglycerate dehydrogenase / 2-oxoglutarate reductase: HLG70_08480, serA (HLG70_19525).
Step 2: 3-Phosphonooxypyruvate <=> O-Phospho-L-serine. O-Phospho-L-serine + 2-Oxoglutarate <=> 3-Phosphonooxypyruvate + L-Glutamate (R04173, EC 2.6.1.52). Catalysed by phosphoserine aminotransferase: serC (HLG70_14415).
Step 3: O-Phospho-L-serine <=> L-Serine. O-Phospho-L-serine + H2O <=> L-Serine + Orthophosphate (R00582, EC 3.1.3.3). Catalysed by phosphoserine phosphatase: serB (HLG70_05945), serB (HLG70_15565).

Reaction sequence 49:
Step 1: Chorismate <=> Prephenate (R01715, EC 5.4.99.5). Catalysed by chorismate mutase / prephenate dehydratase: pheA (HLG70_14410).
Step 2: Prephenate <=> Phenylpyruvate. Prephenate <=> Phenylpyruvate + H2O + CO2 (R01373, EC 4.2.1.51). Catalysed by chorismate mutase / prephenate dehydratase: pheA.
Step 3: Phenylpyruvate <=> L-Phenylalanine. L-Phenylalanine + 2-Oxoglutarate <=> Phenylpyruvate + L-Glutamate (R00694, EC 2.6.1.1, 2.6.1.57, 2.6.1.9). Catalysed by aspartate aminotransferase: HLG70_08410, HLG70_24505; histidinol-phosphate aminotransferase: HLG70_12545, HLG70_14405, HLG70_20840; aromatic-amino-acid transaminase: HLG70_03790.

Reaction sequence 50:
Step 1: L-Glutamate <=> L-Glutamyl 5-phosphate. ATP + L-Glutamate <=> ADP + L-Glutamyl 5-phosphate (R00239, EC 2.7.2.11). Catalysed by glutamate 5-kinase: HLG70_23560.
Step 2: L-Glutamyl 5-phosphate <=> L-Glutamate 5-semialdehyde. L-Glutamate 5-semialdehyde + Orthophosphate + NADP+ <=> L-Glutamyl 5-phosphate + NADPH + H+ (R03313, EC 1.2.1.41). Catalysed by glutamate-5-semialdehyde dehydrogenase: HLG70_00085.
Step 3: L-Glutamate 5-semialdehyde <=> (S)-1-Pyrroline-5-carboxylate. L-Glutamate 5-semialdehyde <=> (S)-1-Pyrroline-5-carboxylate + H2O (R03314). Non-enzymatic.
Step 4: (S)-1-Pyrroline-5-carboxylate <=> L-Proline. Reaction R01251 (HLG70_06425, HLG70_24250), as in step 3 of reaction sequence 44.

Reaction sequence 51:
Step 1: Phosphatidylethanolamine <=> Phosphatidyl-N-methylethanolamine. S-Adenosyl-L-methionine + Phosphatidylethanolamine <=> S-Adenosyl-L-homocysteine + Phosphatidyl-N-methylethanolamine (R02056, EC 2.1.1.17). Catalysed by phosphatidylethanolamine/phosphatidyl-N-methylethanolamine N-methyltransferase: HLG70_07840.
Step 2: Phosphatidyl-N-methylethanolamine <=> Phosphatidyl-N-dimethylethanolamine. S-Adenosyl-L-methionine + Phosphatidyl-N-methylethanolamine <=> S-Adenosyl-L-homocysteine + Phosphatidyl-N-dimethylethanolamine (R03424, EC 2.1.1.71). Catalysed by phosphatidylethanolamine/phosphatidyl-N-methylethanolamine N-methyltransferase: HLG70_07840.
Step 3: Phosphatidyl-N-dimethylethanolamine <=> Phosphatidylcholine. S-Adenosyl-L-methionine + Phosphatidyl-N-dimethylethanolamine <=> S-Adenosyl-L-homocysteine + Phosphatidylcholine (R01320, EC 2.1.1.71). Catalysed by phosphatidylethanolamine/phosphatidyl-N-methylethanolamine N-methyltransferase: HLG70_07840.

Reaction sequence 52:
Step 1: Phosphatidate <=> CDP-diacylglycerol. CTP + Phosphatidate <=> Diphosphate + CDP-diacylglycerol (R01799, EC 2.7.7.41). Catalysed by phosphatidate cytidylyltransferase: HLG70_09970.
Step 2: CDP-diacylglycerol <=> Phosphatidylserine. CDP-diacylglycerol + L-Serine <=> CMP + Phosphatidylserine (R01800, EC 2.7.8.8). Catalysed by CDP-diacylglycerol---serine O-phosphatidyltransferase: pssA (HLG70_16330).
Step 3: Phosphatidylserine <=> Phosphatidylethanolamine. Phosphatidylserine <=> Phosphatidylethanolamine + CO2 (R02055, EC 4.1.1.65). Catalysed by phosphatidylserine decarboxylase: psd (HLG70_06565).

Reaction sequence 53:
Step 1: Carbamoyl phosphate + L-Ornithine <=> L-Citrulline. Carbamoyl phosphate + L-Ornithine <=> Orthophosphate + L-Citrulline (R01398, EC 2.1.3.3). Catalysed by ornithine carbamoyltransferase: argF (HLG70_13180).
Step 2: L-Citrulline + L-Aspartate <=> N-(L-Arginino)succinate. ATP + L-Citrulline + L-Aspartate <=> AMP + Diphosphate + N-(L-Arginino)succinate (R01954, EC 6.3.4.5). Catalysed by argininosuccinate synthase: argG (HLG70_13210).
Step 3: N-(L-Arginino)succinate <=> L-Arginine + Fumarate. N-(L-Arginino)succinate <=> Fumarate + L-Arginine (R01086, EC 4.3.2.1). Catalysed by argininosuccinate lyase: argH (HLG70_10730), HLG70_25115.

Reaction sequence 54:
Step 1: D-Fructose 6-phosphate <=> D-Mannose 6-phosphate. D-Mannose 6-phosphate <=> D-Fructose 6-phosphate (R00772, EC 5.3.1.8). Catalysed by mannose-1-phosphate guanylyltransferase / mannose-6-phosphate isomerase: HLG70_01820.
Step 2: D-Mannose 6-phosphate <=> D-Mannose 1-phosphate (R01818, EC 5.4.2.8). Catalysed by phosphomannomutase / phosphoglucomutase: HLG70_01845, HLG70_25915.
Step 3: D-Mannose 1-phosphate <=> GDP-mannose. GTP + D-Mannose 1-phosphate <=> Diphosphate + GDP-mannose (R00885, EC 2.7.7.13). Catalysed by mannose-1-phosphate guanylyltransferase / mannose-6-phosphate isomerase: HLG70_01820.

Reaction sequence 55:
Step 1: L-Glutamate <=> gamma-L-Glutamyl-L-cysteine. ATP + L-Glutamate + L-Cysteine <=> ADP + Orthophosphate + gamma-L-Glutamyl-L-cysteine (R00894, EC 6.3.2.2). Catalysed by glutamate---cysteine ligase: HLG70_19640; glutamate---cysteine ligase / carboxylate-amine ligase: HLG70_23460.
Step 2: gamma-L-Glutamyl-L-cysteine <=> Glutathione. ATP + gamma-L-Glutamyl-L-cysteine + Glycine <=> ADP + Orthophosphate + Glutathione (R00497, EC 6.3.2.3). Catalysed by glutathione synthase: gshB (HLG70_12075).

Reaction sequence 56:
Step 1: Acetyl-CoA <=> Acetyl phosphate. Acetyl-CoA + Orthophosphate <=> CoA + Acetyl phosphate (R00230, EC 2.3.1.8). Catalysed by phosphate acetyltransferase: HLG70_00805, HLG70_09670, HLG70_28255.
Step 2: Acetyl phosphate <=> Acetate. ATP + Acetate <=> ADP + Acetyl phosphate (R00315, EC 2.7.2.1). Catalysed by acetate kinase: HLG70_00810, HLG70_28250.

Reaction sequence 57:
Step 1: GDP-mannose <=> GDP-4-dehydro-6-deoxy-D-mannose. GDP-mannose <=> GDP-4-dehydro-6-deoxy-D-mannose + H2O (R00888, EC 4.2.1.47). Catalysed by GDPmannose 4,6-dehydratase: gmd (HLG70_01810).
Step 2: GDP-4-dehydro-6-deoxy-D-mannose <=> GDP-L-fucose. GDP-L-fucose + NADP+ <=> GDP-4-dehydro-6-deoxy-D-mannose + NADPH + H+ (R05692, EC 1.1.1.271). Catalysed by GDP-L-fucose synthase: HLG70_01805.

Reaction sequence 58 (genes listed for only part of it):
Step 1: GTP <=> Formamidopyrimidine nucleoside triphosphate. Reaction R00428 (folE, HLG70_13910), as in step 1 of reaction sequence 17.
Step 2: Formamidopyrimidine nucleoside triphosphate <=> 2,5-Diaminopyrimidine nucleoside triphosphate. Reaction R05046 (folE, HLG70_13910), as in step 2 of reaction sequence 17.
Step 3: 2,5-Diaminopyrimidine nucleoside triphosphate <=> 2,5-Diamino-6-(5'-triphosphoryl-3',4'-trihydroxy-2'-oxopentyl)-amino-4-oxopyrimidine. Reaction R05048 (folE, HLG70_13910), as in step 3 of reaction sequence 17.
Step 4: 2,5-Diamino-6-(5'-triphosphoryl-3',4'-trihydroxy-2'-oxopentyl)-amino-4-oxopyrimidine <=> 7,8-Dihydroneopterin 3'-triphosphate. Reaction R04639 (folE, HLG70_13910), as in step 4 of reaction sequence 17.
Step 5: 7,8-Dihydroneopterin 3'-triphosphate <=> Dihydroneopterin phosphate. Reaction R04638. No gene is listed for this step.
Step 6: Dihydroneopterin phosphate <=> 7,8-Dihydroneopterin. Reaction R04621. No gene is listed for this step.
Step 7: 7,8-Dihydroneopterin <=> 6-(Hydroxymethyl)-7,8-dihydropterin. 7,8-Dihydroneopterin <=> Glycolaldehyde + 6-(Hydroxymethyl)-7,8-dihydropterin (R03504, EC 4.1.2.25). Catalysed by 7,8-dihydroneopterin aldolase/epimerase/oxygenase: folB (HLG70_19935).
Step 8: 6-(Hydroxymethyl)-7,8-dihydropterin <=> 6-Hydroxymethyl-7,8-dihydropterin diphosphate. ATP + 6-(Hydroxymethyl)-7,8-dihydropterin <=> AMP + 6-Hydroxymethyl-7,8-dihydropterin diphosphate (R03503, EC 2.7.6.3). Catalysed by 2-amino-4-hydroxy-6-hydroxymethyldihydropteridine diphosphokinase: HLG70_17340.
Step 9: From the product of step 7: 6-(Hydroxymethyl)-7,8-dihydropterin <=> Dihydropteroate. 6-(Hydroxymethyl)-7,8-dihydropterin + 4-Aminobenzoate <=> Dihydropteroate + H2O (R03066, EC 2.5.1.15). Catalysed by dihydropteroate synthase: folP (HLG70_28905).
Step 10: From the product of step 8: 6-Hydroxymethyl-7,8-dihydropterin diphosphate <=> Dihydropteroate. 6-Hydroxymethyl-7,8-dihydropterin diphosphate + 4-Aminobenzoate <=> Diphosphate + Dihydropteroate (R03067, EC 2.5.1.15). Catalysed by dihydropteroate synthase: folP.
Step 11: Dihydropteroate <=> Dihydrofolate. ATP + Dihydropteroate + L-Glutamate <=> ADP + Orthophosphate + Dihydrofolate (R02237, EC 6.3.2.12, 6.3.2.17). Catalysed by dihydrofolate synthase / folylpolyglutamate synthase: folC (HLG70_10040).
Step 12: Dihydrofolate <=> Tetrahydrofolate. Tetrahydrofolate + NAD+ <=> Dihydrofolate + NADH + H+ (R00936, EC 1.5.1.3). Catalysed by dihydrofolate reductase: HLG70_25840. Alternatively: Tetrahydrofolate + NADP+ <=> Dihydrofolate + NADPH + H+ (R00939, EC 1.5.1.3). Catalysed by dihydrofolate reductase: HLG70_25840.

Reaction sequence 59 (genes listed for only part of it):
Step 1: UDP-N-acetyl-alpha-D-glucosamine <=> UDP-3-O-(3-hydroxytetradecanoyl)-N-acetylglucosamine. (3R)-3-Hydroxytetradecanoyl-[acyl-carrier protein] + UDP-N-acetyl-alpha-D-glucosamine <=> Acyl-carrier protein + UDP-3-O-(3-hydroxytetradecanoyl)-N-acetylglucosamine (R04567, EC 2.3.1.129). Catalysed by UDP-N-acetylglucosamine acyltransferase: lpxA (HLG70_09935).
Step 2: UDP-3-O-(3-hydroxytetradecanoyl)-N-acetylglucosamine <=> UDP-3-O-(3-hydroxytetradecanoyl)-D-glucosamine. UDP-3-O-(3-hydroxytetradecanoyl)-N-acetylglucosamine + H2O <=> UDP-3-O-(3-hydroxytetradecanoyl)-D-glucosamine + Acetate (R04587, EC 3.5.1.108). Catalysed by UDP-3-O-[3-hydroxymyristoyl] N-acetylglucosamine deacetylase: HLG70_17890.
Step 3: UDP-3-O-(3-hydroxytetradecanoyl)-D-glucosamine <=> UDP-2,3-bis(3-hydroxytetradecanoyl)glucosamine. UDP-3-O-(3-hydroxytetradecanoyl)-D-glucosamine + (3R)-3-Hydroxytetradecanoyl-[acyl-carrier protein] <=> UDP-2,3-bis(3-hydroxytetradecanoyl)glucosamine + Acyl-carrier protein (R04550, EC 2.3.1.191). Catalysed by UDP-3-O-[3-hydroxymyristoyl] glucosamine N-acyltransferase: lpxD (HLG70_09945).
Step 4: UDP-2,3-bis(3-hydroxytetradecanoyl)glucosamine <=> Lipid X. UDP-2,3-bis(3-hydroxytetradecanoyl)glucosamine + H2O <=> UMP + Lipid X (R04549, EC 3.6.1.54). Catalysed by UDP-2,3-diacylglucosamine hydrolase: HLG70_01420.
Step 5: UDP-2,3-bis(3-hydroxytetradecanoyl)glucosamine + Lipid X <=> Lipid A disaccharide. UDP-2,3-bis(3-hydroxytetradecanoyl)glucosamine + Lipid X <=> UDP + Lipid A disaccharide (R04606, EC 2.4.1.182). Catalysed by lipid-A-disaccharide synthase: lpxB (HLG70_09930).
Step 6: Lipid A disaccharide <=> 2,3,2'3'-Tetrakis(3-hydroxytetradecanoyl)-D-glucosaminyl-1,6-beta-D-glucosamine 1,4'-bisphosphate. ATP + Lipid A disaccharide <=> ADP + 2,3,2'3'-Tetrakis(3-hydroxytetradecanoyl)-D-glucosaminyl-1,6-beta-D-glucosamine 1,4'-bisphosphate (R04657, EC 2.7.1.130). Catalysed by tetraacyldisaccharide 4'-kinase: HLG70_03250.
Step 7: 2,3,2'3'-Tetrakis(3-hydroxytetradecanoyl)-D-glucosaminyl-1,6-beta-D-glucosamine 1,4'-bisphosphate <=> 3-Deoxy-D-manno-octulosonyl-lipid IV(A). 2,3,2'3'-Tetrakis(3-hydroxytetradecanoyl)-D-glucosaminyl-1,6-beta-D-glucosamine 1,4'-bisphosphate + CMP-3-deoxy-D-manno-octulosonate <=> 3-Deoxy-D-manno-octulosonyl-lipid IV(A) + CMP (R04658, EC 2.4.99.12). Catalysed by 3-deoxy-D-manno-octulosonic-acid transferase: HLG70_22455.
Step 8: 3-Deoxy-D-manno-octulosonyl-lipid IV(A) <=> KDO2-lipid IVA. 3-Deoxy-D-manno-octulosonyl-lipid IV(A) + CMP-3-deoxy-D-manno-octulosonate <=> KDO2-lipid IVA + CMP (R05074, EC 2.4.99.13). Catalysed by 3-deoxy-D-manno-octulosonic-acid transferase: HLG70_22455.
Step 9: KDO2-lipid IVA <=> Lauroyl-KDO2-lipid IV(A). Dodecanoyl-[acyl-carrier protein] + KDO2-lipid IVA <=> Lauroyl-KDO2-lipid IV(A) + Acyl-carrier protein (R05146, EC 2.3.1.241). Catalysed by Kdo2-lipid IVA lauroyltransferase/acyltransferase: HLG70_22745, HLG70_22750.
Step 10: Lauroyl-KDO2-lipid IV(A) <=> KDO2-lipid A. Reaction R05075. No gene is listed for this step.

Reaction sequence 60 (genes listed for only part of it):
Step 1: L-Aspartate <=> 4-Phospho-L-aspartate. Reaction R00480 (HLG70_01455), as in step 1 of reaction sequence 8.
Step 2: 4-Phospho-L-aspartate <=> L-Aspartate 4-semialdehyde. Reaction R02291 (asd), as in step 2 of reaction sequence 8.
Step 3: L-Aspartate 4-semialdehyde <=> L-Homoserine. Reaction R01773 (HLG70_13600), as in step 3 of reaction sequence 23. Alternatively: Reaction R01775 (HLG70_13600), as in step 3 of reaction sequence 23.
Step 4: L-Homoserine <=> O-Succinyl-L-homoserine. Succinyl-CoA + L-Homoserine <=> CoA + O-Succinyl-L-homoserine (R01777, EC 2.3.1.46). Catalysed by homoserine O-acetyltransferase/O-succinyltransferase: HLG70_19585.
Step 5: O-Succinyl-L-homoserine <=> L-Cystathionine. Reaction R03260. No gene is listed for this step.
Step 6: From the product of step 3: L-Homoserine <=> O-Phospho-L-homoserine. Reaction R01771 (HLG70_12375), as in step 4 of reaction sequence 23.
Step 7: O-Phospho-L-homoserine <=> L-Cystathionine. Reaction R13363. No gene is listed for this step.
Step 8: L-Cystathionine <=> L-Homocysteine. L-Cystathionine + H2O <=> L-Homocysteine + Ammonia + Pyruvate (R01286, EC 4.4.1.13). Catalysed by cysteine-S-conjugate beta-lyase: metC (HLG70_08385), metC (HLG70_21195), metC (HLG70_21820).
Step 9: L-Homocysteine <=> L-Methionine. 5-Methyltetrahydrofolate + L-Homocysteine <=> Tetrahydrofolate + L-Methionine (R00946, EC 2.1.1.13). Catalysed by 5-methyltetrahydrofolate--homocysteine methyltransferase: metH (HLG70_19420). Alternatively: 5-Methyltetrahydropteroyltri-L-glutamate + L-Homocysteine <=> Tetrahydropteroyltri-L-glutamate + L-Methionine (R04405, EC 2.1.1.14). Catalysed by 5-methyltetrahydropteroyltriglutamate--homocysteine methyltransferase: HLG70_04005, metE (HLG70_13730).

Reaction sequence 61 (genes listed for only part of it):
Step 1: Acetyl-CoA <=> Pyruvate. Reaction R01196 or R10866. No gene is listed for this step.
Step 2: Pyruvate <=> Phosphoenolpyruvate. ATP + Pyruvate + H2O <=> AMP + Phosphoenolpyruvate + Orthophosphate (R00199, EC 2.7.9.2). Catalysed by pyruvate, water dikinase: ppsA (HLG70_09905).
Step 3: Phosphoenolpyruvate <=> Oxaloacetate. Orthophosphate + Oxaloacetate <=> H2O + Phosphoenolpyruvate + CO2 (R00345, EC 4.1.1.31). Catalysed by phosphoenolpyruvate carboxylase: ppc (HLG70_23955).
Step 4: Oxaloacetate <=> (S)-Malate. Reaction R00342 (HLG70_14750), as in step 10 of reaction sequence 3.
Step 5: (S)-Malate <=> Fumarate. Reaction R01082 (HLG70_17445, fumC), as in step 9 of reaction sequence 3.
Step 6: Fumarate <=> Succinate. Reaction R02164 (HLG70_14730, HLG70_14725, sdhC, sdhD, HLG70_26860, HLG70_26845, HLG70_26850), as in step 8 of reaction sequence 3.
Step 7: Succinate <=> Succinyl-CoA. Reaction R00405 (sucD, sucC), as in step 7 of reaction sequence 3.
Step 8: Succinyl-CoA <=> 2-Oxoglutarate. Reaction R01197. No gene is listed for this step.
Step 9: 2-Oxoglutarate <=> Isocitrate. Reaction R00267 (HLG70_08240, icd), as in step 3 of reaction sequence 3.
Step 10: Isocitrate <=> cis-Aconitate. Reaction R01900 (acnA, acnB), as in step 2 of reaction sequence 3.
Step 11: cis-Aconitate <=> Citrate. Reaction R01325 (acnA, acnB), as in step 2 of reaction sequence 3.
Step 12: Citrate <=> (3S)-Citryl-CoA. Reaction R01322. No gene is listed for this step.
Step 13: (3S)-Citryl-CoA <=> Oxaloacetate + Acetyl-CoA. Reaction R00354. No gene is listed for this step.

Reaction sequence 62 (genes listed for only part of it):
Step 1: D-Ribulose 1,5-bisphosphate <=> 2-Phosphoglycolate + 3-Phospho-D-glycerate. Reaction R03140. No gene is listed for this step.
Step 2: 2-Phosphoglycolate <=> Glycolate. 2-Phosphoglycolate + H2O <=> Glycolate + Orthophosphate (R01334, EC 3.1.3.18). Catalysed by phosphoglycolate phosphatase: HLG70_15200, HLG70_19975, HLG70_23400.
Step 3: Glycolate + Oxygen <=> Glyoxylate + Hydrogen peroxide (R00475, EC 1.1.3.15). Catalysed by glycolate dehydrogenase FAD-linked subunit: HLG70_13530; glycolate dehydrogenase FAD-binding subunit: glcE (HLG70_13525); glycolate dehydrogenase iron-sulfur subunit: glcF (HLG70_13520).
Step 4: Hydrogen peroxide => Oxygen. 2 Hydrogen peroxide <=> Oxygen + 2 H2O (R00009, EC 1.11.1.6). Catalysed by catalase: HLG70_09180, HLG70_21290, HLG70_21670.
Step 5: From the product of step 3: Glyoxylate + L-Glutamate <=> 2-Oxoglutarate + Glycine. Glycine + 2-Oxoglutarate <=> Glyoxylate + L-Glutamate (R00372, EC 2.6.1.44, 2.6.1.-). Catalysed by alanine-glyoxylate transaminase / serine-glyoxylate transaminase / serine-pyruvate transaminase: HLG70_05240; 2-aminoadipate transaminase: HLG70_22360, HLG70_23360.
- Alternative to step 5: Glyoxylate <=> Glycine. L-Alanine + Glyoxylate <=> Pyruvate + Glycine (R00369, EC 2.6.1.44, 2.6.1.-). Catalysed by alanine-glyoxylate transaminase / serine-glyoxylate transaminase / serine-pyruvate transaminase: HLG70_05240; 2-aminoadipate transaminase: HLG70_22360, HLG70_23360.
Step 6: Glycine <=> L-Serine. 5,10-Methylenetetrahydrofolate + Glycine + H2O <=> Tetrahydrofolate + L-Serine (R00945, EC 2.1.2.1). Catalysed by glycine hydroxymethyltransferase: HLG70_18735, HLG70_24995.
Step 7: L-Serine + Glyoxylate <=> Hydroxypyruvate + Glycine (R00588, EC 2.6.1.45). Catalysed by alanine-glyoxylate transaminase / serine-glyoxylate transaminase / serine-pyruvate transaminase: HLG70_05240.
Step 8: Hydroxypyruvate <=> D-Glycerate. D-Glycerate + NAD+ <=> Hydroxypyruvate + NADH + H+ (R01388, EC 1.1.1.81). Catalysed by glyoxylate/hydroxypyruvate/2-ketogluconate reductase: HLG70_24445; glyoxylate/hydroxypyruvate reductase: HLG70_18145, HLG70_21525. Alternatively: D-Glycerate + NADP+ <=> Hydroxypyruvate + NADPH + H+ (R01392, EC 1.1.1.79, 1.1.1.81). Catalysed by glyoxylate/hydroxypyruvate/2-ketogluconate reductase: HLG70_24445; glyoxylate/hydroxypyruvate reductase: HLG70_18145, HLG70_21525.
Step 9: D-Glycerate <=> 3-Phospho-D-glycerate. Reaction R01514. No gene is listed for this step.
Step 10: From the product of step 7: Glycine <=> Ammonia. Reaction R01221 (gcvP, HLG70_05890, lpdA, gcvT, gcvH), as in step 4 of reaction sequence 38.

Reaction sequence 63 (genes listed for only part of it):
Step 1: GTP <=> 2,5-Diamino-6-(5-phospho-D-ribosylamino)pyrimidin-4(3H)-one. GTP + 4 H2O <=> Formate + 2,5-Diamino-6-(5-phospho-D-ribosylamino)pyrimidin-4(3H)-one + 2 Orthophosphate (R00425, EC 3.5.4.25). Catalysed by 3,4-dihydroxy 2-butanone 4-phosphate synthase / GTP cyclohydrolase II: ribB (HLG70_26210).
Step 2: 2,5-Diamino-6-(5-phospho-D-ribosylamino)pyrimidin-4(3H)-one <=> 5-Amino-6-(5'-phosphoribosylamino)uracil. 2,5-Diamino-6-(5-phospho-D-ribosylamino)pyrimidin-4(3H)-one + H2O <=> 5-Amino-6-(5'-phosphoribosylamino)uracil + Ammonia (R03459, EC 3.5.4.26). Catalysed by diaminohydroxyphosphoribosylaminopyrimidine deaminase / 5-amino-6-(5-phosphoribosylamino)uracil reductase: ribD (HLG70_18715).
Step 3: 5-Amino-6-(5'-phosphoribosylamino)uracil <=> 5-Amino-6-(5'-phospho-D-ribitylamino)uracil. 5-Amino-6-(5'-phospho-D-ribitylamino)uracil + NADP+ <=> 5-Amino-6-(5'-phosphoribosylamino)uracil + NADPH + H+ (R03458, EC 1.1.1.193). Catalysed by diaminohydroxyphosphoribosylaminopyrimidine deaminase / 5-amino-6-(5-phosphoribosylamino)uracil reductase: ribD.
Step 4: 5-Amino-6-(5'-phospho-D-ribitylamino)uracil <=> 5-Amino-6-(1-D-ribitylamino)uracil. Reaction R07280. No gene is listed for this step.
Step 5: New starting compound: D-Ribulose 5-phosphate <=> L-3,4-Dihydroxybutan-2-one 4-phosphate. D-Ribulose 5-phosphate <=> L-3,4-Dihydroxybutan-2-one 4-phosphate + Formate (R07281, EC 4.1.99.12). Catalysed by 3,4-dihydroxy 2-butanone 4-phosphate synthase: HLG70_21425; 3,4-dihydroxy 2-butanone 4-phosphate synthase / GTP cyclohydrolase II: ribB.
Step 6: 5-Amino-6-(1-D-ribitylamino)uracil + L-3,4-Dihydroxybutan-2-one 4-phosphate <=> 6,7-Dimethyl-8-(D-ribityl)lumazine. 5-Amino-6-(1-D-ribitylamino)uracil + L-3,4-Dihydroxybutan-2-one 4-phosphate <=> 6,7-Dimethyl-8-(D-ribityl)lumazine + 2 H2O + Orthophosphate (R04457, EC 2.5.1.78). Catalysed by 6,7-dimethyl-8-ribityllumazine synthase: HLG70_26215.
Step 7: 6,7-Dimethyl-8-(D-ribityl)lumazine <=> Riboflavin. 2 6,7-Dimethyl-8-(D-ribityl)lumazine <=> Riboflavin + 5-Amino-6-(1-D-ribitylamino)uracil (R00066, EC 2.5.1.9). Catalysed by riboflavin synthase: HLG70_10880.
Step 8: Riboflavin <=> FMN. ATP + Riboflavin <=> ADP + FMN (R00549, EC 2.7.1.26). Catalysed by riboflavin kinase / FMN adenylyltransferase: HLG70_03505.
Step 9: FMN <=> FAD. ATP + FMN <=> Diphosphate + FAD (R00161, EC 2.7.7.2). Catalysed by riboflavin kinase / FMN adenylyltransferase: HLG70_03505.

Reaction sequence 64 (genes listed for only part of it):
Step 1: beta-D-Glucose 6-phosphate <=> D-Glucono-1,5-lactone 6-phosphate. Reaction R02736 or R10907. No gene is listed for this step.
Step 2: D-Glucono-1,5-lactone 6-phosphate <=> 6-Phospho-D-gluconate. D-Glucono-1,5-lactone 6-phosphate + H2O <=> 6-Phospho-D-gluconate (R02035, EC 3.1.1.31). Catalysed by 6-phosphogluconolactonase: HLG70_27290.
Step 3: 6-Phospho-D-gluconate <=> D-Ribulose 5-phosphate. Reaction R01528 or R10221. No gene is listed for this step.
Step 4: D-Ribulose 5-phosphate <=> D-Xylulose 5-phosphate. Reaction R01529 (rpe), as in step 4 of reaction sequence 30.
Step 5: From the product of step 3: D-Ribulose 5-phosphate <=> D-Ribose 5-phosphate. Reaction R01056 (rpiA), as in step 5 of reaction sequence 30.
Step 6: D-Ribose 5-phosphate + D-Xylulose 5-phosphate <=> Sedoheptulose 7-phosphate + D-Glyceraldehyde 3-phosphate. Reaction R01641 (tkt, HLG70_29315, HLG70_29320), as in step 3 of reaction sequence 30.
Step 7: Sedoheptulose 7-phosphate + D-Glyceraldehyde 3-phosphate <=> D-Erythrose 4-phosphate + D-Fructose 6-phosphate. Reaction R08575 (tal), as in step 2 of reaction sequence 30.
Step 8: D-Erythrose 4-phosphate + D-Xylulose 5-phosphate <=> D-Fructose 6-phosphate + D-Glyceraldehyde 3-phosphate. Reaction R01067 (tkt, HLG70_29315, HLG70_29320), as in step 1 of reaction sequence 30.
Step 9: D-Fructose 6-phosphate <=> alpha-D-Glucose 6-phosphate. alpha-D-Glucose 6-phosphate <=> D-Fructose 6-phosphate (R13199, EC 5.3.1.9). Catalysed by glucose-6-phosphate isomerase: pgi (HLG70_01850), pgi (HLG70_07990), pgi (HLG70_22440), pgi (HLG70_25910).
Step 10: alpha-D-Glucose 6-phosphate <=> beta-D-Glucose 6-phosphate (R02739, EC 5.3.1.9). Catalysed by glucose-6-phosphate isomerase: pgi.

Reaction sequence 65 (genes listed for only part of it):
Step 1: D-Glyceraldehyde 3-phosphate + Pyruvate <=> 1-Deoxy-D-xylulose 5-phosphate. Pyruvate + D-Glyceraldehyde 3-phosphate <=> 1-Deoxy-D-xylulose 5-phosphate + CO2 (R05636, EC 2.2.1.7). Catalysed by 1-deoxy-D-xylulose-5-phosphate synthase: dxs (HLG70_13915).
Step 2: 1-Deoxy-D-xylulose 5-phosphate <=> 2-C-Methyl-D-erythritol 4-phosphate. 2-C-Methyl-D-erythritol 4-phosphate + NADP+ <=> 1-Deoxy-D-xylulose 5-phosphate + NADPH + H+ (R05688, EC 1.1.1.267). Catalysed by 1-deoxy-D-xylulose-5-phosphate reductoisomerase: HLG70_09965.
Step 3: 2-C-Methyl-D-erythritol 4-phosphate <=> 4-(Cytidine 5'-diphospho)-2-C-methyl-D-erythritol. 2-C-Methyl-D-erythritol 4-phosphate + CTP <=> 4-(Cytidine 5'-diphospho)-2-C-methyl-D-erythritol + Diphosphate (R05633, EC 2.7.7.60). Catalysed by 2-C-methyl-D-erythritol 4-phosphate cytidylyltransferase: HLG70_15555.
Step 4: 4-(Cytidine 5'-diphospho)-2-C-methyl-D-erythritol <=> 2-Phospho-4-(cytidine 5'-diphospho)-2-C-methyl-D-erythritol. 4-(Cytidine 5'-diphospho)-2-C-methyl-D-erythritol + ATP <=> 2-Phospho-4-(cytidine 5'-diphospho)-2-C-methyl-D-erythritol + ADP (R05634, EC 2.7.1.148). Catalysed by 4-diphosphocytidyl-2-C-methyl-D-erythritol kinase: ispE (HLG70_26035).
Step 5: 2-Phospho-4-(cytidine 5'-diphospho)-2-C-methyl-D-erythritol <=> 2-C-Methyl-D-erythritol 2,4-cyclodiphosphate. 2-Phospho-4-(cytidine 5'-diphospho)-2-C-methyl-D-erythritol <=> 2-C-Methyl-D-erythritol 2,4-cyclodiphosphate + CMP (R05637, EC 4.6.1.12). Catalysed by 2-C-methyl-D-erythritol 2,4-cyclodiphosphate synthase: HLG70_15550.
Step 6: 2-C-Methyl-D-erythritol 2,4-cyclodiphosphate <=> 1-Hydroxy-2-methyl-2-butenyl 4-diphosphate. 2-C-Methyl-D-erythritol 2,4-cyclodiphosphate + 2 Reduced ferredoxin <=> 1-Hydroxy-2-methyl-2-butenyl 4-diphosphate + H2O + 2 Oxidized ferredoxin (R08689, EC 1.17.7.1). Catalysed by (E)-4-hydroxy-3-methylbut-2-enyl-diphosphate synthase: ispG (HLG70_12570). Alternatively: 1-Hydroxy-2-methyl-2-butenyl 4-diphosphate + H2O + Oxidized flavodoxin <=> 2-C-Methyl-D-erythritol 2,4-cyclodiphosphate + Reduced flavodoxin (R10859, EC 1.17.7.3). Catalysed by (E)-4-hydroxy-3-methylbut-2-enyl-diphosphate synthase: ispG.
Step 7: 1-Hydroxy-2-methyl-2-butenyl 4-diphosphate <=> Isopentenyl diphosphate. 1-Hydroxy-2-methyl-2-butenyl 4-diphosphate + 2 Reduced ferredoxin + 2 H+ <=> Isopentenyl diphosphate + 2 Oxidized ferredoxin + H2O (R05884, EC 1.17.7.4). Catalysed by 4-hydroxy-3-methylbut-2-en-1-yl diphosphate reductase: ispH (HLG70_14130).
Step 8: Isopentenyl diphosphate <=> Dimethylallyl diphosphate. Reaction R01123. No gene is listed for this step.

Reaction sequence 66 (genes listed for only part of it):
Step 1: L-Methionine <=> S-Adenosyl-L-methionine. Orthophosphate + Diphosphate + S-Adenosyl-L-methionine <=> ATP + L-Methionine + H2O (R00177, EC 2.5.1.6). Catalysed by S-adenosylmethionine synthetase: metK (HLG70_22755).
Step 2: S-Adenosyl-L-methionine <=> S-Adenosylmethioninamine. Reaction R00178 (speD), as in step 3 of reaction sequence 36.
Step 3: S-Adenosylmethioninamine <=> 5'-Methylthioadenosine. Reaction R01920 (HLG70_02170, HLG70_06965, HLG70_20540), as in step 4 of reaction sequence 36.
Step 4: 5'-Methylthioadenosine <=> 5-Methylthio-D-ribose. 5'-Methylthioadenosine + H2O <=> Adenine + 5-Methylthio-D-ribose (R01401, EC 3.2.2.9). Catalysed by adenosylhomocysteine nucleosidase: HLG70_25520.
Step 5: 5-Methylthio-D-ribose <=> S-Methyl-5-thio-D-ribose 1-phosphate. Reaction R04143. No gene is listed for this step.
- Alternative to steps 4-5: 5'-Methylthioadenosine <=> S-Methyl-5-thio-D-ribose 1-phosphate. 5'-Methylthioadenosine + Orthophosphate <=> Adenine + S-Methyl-5-thio-D-ribose 1-phosphate (R01402, EC 2.4.2.28). Catalysed by purine-nucleoside/S-methyl-5'-thioadenosine phosphorylase / adenosine deaminase: pgeF (HLG70_14575).
Step 6: S-Methyl-5-thio-D-ribose 1-phosphate <=> S-Methyl-5-thio-D-ribulose 1-phosphate. Reaction R04420. No gene is listed for this step.
Step 7: S-Methyl-5-thio-D-ribulose 1-phosphate <=> 2,3-Diketo-5-methylthiopentyl-1-phosphate. Reaction R07392. No gene is listed for this step.
Step 8: 2,3-Diketo-5-methylthiopentyl-1-phosphate <=> 2-Hydroxy-3-keto-5-methylthiopentenyl-1-phosphate. Reaction R07393. No gene is listed for this step.
Step 9: 2-Hydroxy-3-keto-5-methylthiopentenyl-1-phosphate <=> 1,2-Dihydroxy-5-(methylthio)pent-1-en-3-one. Reaction R07394. No gene is listed for this step.
Step 10: 1,2-Dihydroxy-5-(methylthio)pent-1-en-3-one <=> 4-Methylthio-2-oxobutanoic acid. 1,2-Dihydroxy-5-(methylthio)pent-1-en-3-one + Oxygen <=> 4-Methylthio-2-oxobutanoic acid + Formate (R07364, EC 1.13.11.54). Catalysed by 1,2-dihydroxy-3-keto-5-methylthiopentene dioxygenase: HLG70_23820.
Step 11: 4-Methylthio-2-oxobutanoic acid <=> L-Methionine. 4-Methylthio-2-oxobutanoic acid + L-Glutamate <=> L-Methionine + 2-Oxoglutarate (R07396, EC 2.6.1.57). Catalysed by aromatic-amino-acid transaminase: HLG70_03790.

Reaction sequence 67:
Step 1: Phenylacetic acid <=> Phenylacetyl-CoA. ATP + Phenylacetic acid + CoA <=> AMP + Diphosphate + Phenylacetyl-CoA (R02539, EC 6.2.1.30). Catalysed by phenylacetate-CoA ligase: paaF (HLG70_14170).
Step 2: Phenylacetyl-CoA <=> 2-(1,2-Epoxy-1,2-dihydrophenyl)acetyl-CoA. Phenylacetyl-CoA + Oxygen + NADPH + H+ <=> 2-(1,2-Epoxy-1,2-dihydrophenyl)acetyl-CoA + H2O + NADP+ (R09838, EC 1.14.13.149). Catalysed by ring-1,2-phenylacetyl-CoA epoxidase subunit PaaA: paaA (HLG70_14210); ring-1,2-phenylacetyl-CoA epoxidase subunit PaaB: paaB (HLG70_14205); ring-1,2-phenylacetyl-CoA epoxidase subunit PaaC: paaC (HLG70_14200); ring-1,2-phenylacetyl-CoA epoxidase subunit PaaD: paaJ (HLG70_14195); ring-1,2-phenylacetyl-CoA epoxidase subunit PaaE: paaK (HLG70_14190).

Name of this pathway: Metabolic pathways - Achromobacter deleyi
KEGG pathway ady01100
